Bifidobacterium_34 (cgj-tang/MAMBO_MCMC_run): genome-scale metabolic model of an organism or community that the file does not name
File Bifidobacterium_34.xml in the GitHub repository cgj-tang/MAMBO_MCMC_run.

The model has 954 reactions, 905 metabolites and 548 genes. Metabolites by compartment: cytosol_0 796, extracellular_0 109.
The model file names no subsystems; reactions are grouped by the subsystem or pathway that their identifiers have in BiGG, VMH, KEGG or MetaCyc, so a group may be only a fragment of its pathway.

Subsystems (reactions, genes):
- Reactions with no subsystem: 277, 195
- Transport: 117, 92
- Exchange and demand reactions: 112, 0
- Purine metabolism: 37, 26
- Porphyrin and chlorophyll metabolism: 28, 3
- Pyrimidine metabolism: 26, 27
- Glycine, serine and threonine metabolism: 18, 23
- Phenylalanine, tyrosine and tryptophan biosynthesis: 16, 14
- Lipopolysaccharide biosynthesis: 16, 0
- Terpenoid backbone biosynthesis: 14, 7
- Glycolysis / Gluconeogenesis: 14, 15
- Folate biosynthesis: 13, 7
- Arginine and proline metabolism: 13, 11
- Pentose phosphate pathway: 12, 14
- Starch and sucrose metabolism: 11, 24
- Ubiquinone and other terpenoid-quinone biosynthesis: 11, 2
- Alanine, aspartate and glutamate metabolism: 10, 18
- Cysteine and methionine metabolism: 10, 10
- Galactose metabolism: 10, 12
- Histidine metabolism: 10, 10
- Pantothenate and CoA biosynthesis: 10, 8
- Amino sugar and nucleotide sugar metabolism: 9, 7
- Valine, leucine and isoleucine biosynthesis: 9, 7
- Vitamin B6 metabolism: 8, 6
- One carbon pool by folate: 8, 5
- Lysine biosynthesis: 8, 5
- Pentose and glucuronate interconversions: 7, 6
- Thiamine metabolism: 7, 6
- Nicotinate and nicotinamide metabolism: 7, 8
- Citrate cycle (TCA cycle): 6, 5
- Peptidoglycan biosynthesis: 6, 5
- Streptomycin biosynthesis: 5, 5
- Nitrogen metabolism: 5, 1
- Glycerophospholipid metabolism: 4, 2
- Glycerolipid metabolism: 4, 5
- Pyruvate metabolism: 4, 5
- Propanoate metabolism: 4, 4
- Fatty acid biosynthesis: 4, 4
- D-Glutamine and D-glutamate metabolism: 3, 3
- Valine, leucine and isoleucine degradation: 3, 1
- Fructose and mannose metabolism: 3, 3
- Butanoate metabolism: 3, 6
- Carbon fixation in photosynthetic organisms: 3, 3
- Taurine and hypotaurine metabolism: 2, 2
- superpathway of chorismate metabolism: 2, 1
- D-Alanine metabolism: 2, 2
- Inositol phosphate metabolism: 2, 1
- Riboflavin metabolism: 2, 1
- Phenylalanine metabolism: 2, 3
- Glutathione metabolism: 2, 2
- long-chain fatty acid activation: 2, 4
- Glyoxylate and dicarboxylate metabolism: 2, 1
- Steroid biosynthesis: 2, 0
- Lipid A-core biosynthesis (E. coli K-12): 2, 0
- Benzoate degradation: 1, 2
- Lipoic acid metabolism: 1, 1
- pentose phosphate pathway (oxidative branch) I: 1, 1
- S-adenosyl-L-methionine cycle I: 1, 1
- Methane metabolism: 1, 1
- Aminobenzoate degradation: 1, 1
- glycerol degradation I: 1, 1
- ATP biosynthesis: 1, 5
- Butirosin and neomycin biosynthesis: 1, 1
- superpathway of purine nucleotides de novo biosynthesis II: 1, 1
- superpathway of histidine, purine, and pyrimidine biosynthesis: 1, 4
- 1,3-propanediol biosynthesis (engineered): 1, 2
- aerobic respiration I (cytochrome c): 1, 2
- enterobacterial common antigen biosynthesis: 1, 1
- Carbon fixation pathways in prokaryotes: 1, 2
- (aminomethyl)phosphonate degradation: 1, 1
- aminopropanol phosphate biosynthesis II: 1, 0
- Tropane, piperidine and pyridine alkaloid biosynthesis: 1, 0
- Lysine degradation: 1, 0
- superpathway of ergosterol biosynthesis I: 1, 0
- UTP and CTP dephosphorylation II: 1, 0
- trehalose biosynthesis I: 1, 0
- hydrogen oxidation III (anaerobic, NADP): 1, 0
- L-isoleucine degradation I: 1, 0
- L-leucine degradation I: 1, 0
- D-arabinose degradation II: 1, 0
- mixed acid fermentation: 1, 0

Biomass reaction GramNegativeBiomass auto biomass: 35.5403 H2O + 40.1102 ATP + 0.00309647 NAD + 0.00309647 NADP + 0.00309647 CoA + 0.00309647 FAD + 0.00309647 Pyridoxal phosphate + 0.00309647 S-Adenosyl-L-methionine + 0.219088 L-Glutamate + 0.00309647 Heme + 0.00309647 Mn2+ + 0.50987 Glycine + 0.00309647 Zn2+ + 0.427934 L-Alanine + 0.135407 GTP + 0.285438 L-Lysine + 0.200831 L-Aspartate + 0.00309647 GSH + 0.00309647 Sulfate + 0.246697 L-Arginine + 0.0841036 CTP + 0.219088 L-Glutamine + 0.179456 L-Serine + 0.00309647 TPP + 0.00309647 Cu2+ + 0.127801 L-Methionine + 0.0908319 UTP + 0.00309647 Ca2+ + 0.0472019 L-Tryptophan + 0.154519 L-Phenylalanine + 0.120677 L-Tyrosine + 0.0761465 L-Cysteine + 0.00309647 Tetrahydrofolate + 0.00309647 Cl- + 0.375389 L-Leucine + 0.0132842 dATP + 0.00309647 Putrescine + 0.0792636 L-Histidine + 0.184355 L-Proline + 0.200831 L-Asparagine + 0.00309647 Co2+ + 0.352233 L-Valine + 0.211073 L-Threonine + 0.00309647 Calomide + 0.00309647 10-Formyltetrahydrofolate + 0.00309647 K+ + 0.00309647 Riboflavin + 0.0187543 dGTP + 0.00309647 Mg + 0.00309647 Spermidine + 0.241799 L-Isoleucine + 0.00309647 5-Methyltetrahydrofolate + 0.0187543 dCTP + 0.0132842 TTP + 0.00309647 Siroheme + 0.0250106 Bactoprenyl diphosphate + 0.00309647 Fe2+ + 0.00309647 fe3 + 0.00309647 ACP + 0.00309647 2-Demethylmenaquinone 8 + 0.0250106 core oligosaccharide lipid A + 0.00309647 Menaquinone 8 + 0.010648 phosphatidylethanolamine dioctadecanoyl + 0.010648 Phosphatidylglycerol dioctadecanoyl + 0.00309647 Ubiquinone-8 + 0.0250106 Peptidoglycan polymer (n subunits) + 0.010648 Diisoheptadecanoylphosphatidylethanolamine + 0.010648 Dianteisoheptadecanoylphosphatidylethanolamine + 0.010648 Diisoheptadecanoylphosphatidylglycerol + 0.010648 Dianteisoheptadecanoylphosphatidylglycerol + 0.010648 Stearoylcardiolipin (B. subtilis) + 0.010648 Isoheptadecanoylcardiolipin (B. subtilis) + 0.010648 Anteisoheptadecanoylcardiolipin (B. subtilis) + Protein biosynthesis + DNA replication + RNA transcription => 40 ADP + 39.9969 Phosphate + 0.484595 PPi + 40 H+ + 0.00309647 Dimethylbenzimidazole + 0.00309647 Cobinamide + Biomass + 0.00309647 apo-ACP + 0.0250106 Peptidoglycan polymer (n-1 subunits)